AGORA2 Escherichia coli KTE158: Methionine and cysteine metabolism
Organism: Escherichia coli KTE158
30 reactions and 40 genes.

1. homoserine O-succinyltransferase, EC 2.3.1.46
   L-homoserine + Succinyl-CoA => CoA + O-Succinyl-L-homoserine  (cytosol)
   Genes: 1182731.3.164.peg

2. O-succinylhomoserine lyase reversible, EC 4.2.99.9
   L-cysteine + O-Succinyl-L-homoserine <=> L-cystathionine + H+ + Succinate  (cytosol)
   Genes: WP_001309892.1 or A31C_RS22315

3. cystathionine b-lyase, EC 4.4.1.8
   L-cystathionine + H2O => L-homocysteine + Ammonium + Pyruvate  (cytosol)
   Genes: 1182731.3.2428_12.peg

4. Adenosylhomocysteinase, EC 3.3.1.1
   S-Adenosyl-L-homocysteine + H2O <=> Adenosine + L-homocysteine  (cytosol)
   Genes: WP_001007148.1

5. Cystathionine Beta-Synthase, EC 4.2.1.22
   L-homocysteine + L-serine => L-cystathionine + H2O  (cytosol)
   Genes: 1182731.3.3253_5.peg or 1182731.3.3259_5.peg

6. Methionine Synthase, EC 2.1.1.13
   5-Methyltetrahydrofolate + L-homocysteine => H+ + L-methionine + 5,6,7,8-Tetrahydrofolate  (cytosol)
   Genes: 1182731.3.170.peg

7. Methionine Adenosyltransferase, EC 2.5.1.6
   ATP + H2O + L-methionine => S-Adenosyl-L-methionine + phosphate + Diphosphate  (cytosol)
   Genes: A31C_RS04815 or A31C_RS25735

8. Methyltransferase, EC 2.1.1.-
   5 Methyltetrahydropteroyltri L glutamate + S-Adenosyl-L-homocysteine + H+ <=> S-Adenosyl-L-methionine + Tetrahydropteroyltri L glutamate  (cytosol)
   Genes: A31C_RS00100 or WP_000153949.1

9. S-adenosyl-L-methionine:(S)-coclaurine-N-methyltransferase
   S-Adenosyl-L-methionine + (S)-Coclaurine <=> S-Adenosyl-L-homocysteine + H+ + (S)-N-Methylcoclaurine  (cytosol)
   Genes: A31C_RS11895 or WP_001286583.1

10. S-adenosylhomocysteine nucleosidase reversible, EC 3.2.2.9
   S-Adenosyl-L-homocysteine + H2O <=> Adenine + S-Ribosyl-L-homocysteine  (cytosol)
   Genes: A31C_RS19125 and A31C_RS19125

11. S-ribosylhomocysteine cleavage enzyme, EC 4.4.1.21
   S-Ribosyl-L-homocysteine => 4,5-dihydroxy-2,3-pentanedione + L-homocysteine  (cytosol)
   Genes: A31C_RS06020 or WP_001130211.1

12. 5 methyltetrahydropteroyltriglutamate homocysteine S methyltransferase, EC 2.1.1.14
   5 Methyltetrahydropteroyltri L glutamate + L-homocysteine => L-methionine + Tetrahydropteroyltri L glutamate  (cytosol)
   Genes: 1182731.3.4763_18.peg

13. methionine g lyase, EC 4.4.1.11
   H2O + L-methionine => 2-Oxobutanoate + Methanethiol + Ammonium  (cytosol)
   Genes: A31C_RS09850

14. O-succinylhomoserine lyase (elimination), reversible, EC 4.2.99.9
   H2O + O-Succinyl-L-homoserine <=> 2-Oxobutanoate + H+ + Ammonium + Succinate  (cytosol)
   Genes: WP_001309892.1 or A31C_RS22315

15. L-methionine methanethiol-lyase
   L-methionine <=> 2-Aminobut-2-enoate + Methanethiol  (cytosol)
   Genes: A31C_RS09850

16. L-methionine-S-oxide reductase, reversible, EC 1.8.4.13, 1.8.4.14
   L-Methionine Sulfoxide + Reduced thioredoxin <=> H2O + L-methionine + Oxidized thioredoxin  (cytosol)
   Genes: A31C_RS20920

17. cysteine synthase (Thiosulfate), EC 2.5.1.47
   O-Acetyl-L-serine + Reduced thioredoxin + thiosulfate(2-) <=> Acetate + L-cysteine + H+ + Sulfite + Oxidized thioredoxin  (cytosol)
   Genes: A31C_RS07315

18. Cysteine Desulfhydrase, EC 4.4.1.1
   L-cysteine + H2O => Hydrogen sulfide + Ammonium + Pyruvate  (cytosol)
   Genes: A31C_RS04210

19. cysteine synthase, EC 2.5.1.47
   O-Acetyl-L-serine + Hydrogen sulfide => Acetate + L-cysteine + H+  (cytosol)
   Genes: 1182731.3.3253_5.peg or 1182731.3.3259_5.peg

20. Cysteine Transaminase, EC 2.6.1.1, 2.6.1.3
   2-Oxoglutarate + L-cysteine <=> L-glutamate + 3-mercaptopyruvate  (cytosol)
   Genes: WP_000612044.1

21. 2-keto-4-methylthiobutyrate transamination, EC 2.6.1.5, 2.6.1.57
   2-keto-4-methylthiobutyrate + L-glutamate => 2-Oxoglutarate + L-methionine  (cytosol)
   Genes: A31C_RS16625

22. 3-Mercaptopyruvate:Cyanide Sulfurtransferase, EC 2.8.1.2
   3-mercaptopyruvate + Sulfite => Pyruvate + thiosulfate(2-)  (cytosol)
   Genes: A31C_RS15555 or WP_000951213.1

23. 3-sulfolactate bisulfite-lyase
   3-Sulfolactate <=> H+ + Pyruvate + Sulfite  (cytosol)
   Genes: WP_001237796.1 or A31C_RS11155

24. 3-Mercaptolactate:NAD+ Oxidoreductase, EC 1.1.1.27
   3-Mercaptolactate + NAD+ <=> H+ + 3-mercaptopyruvate + NADH  (cytosol)
   Genes: A31C_RS01220

25. 3-Mercaptopyruvate Sulfurtransferase, EC 2.8.1.2
   hydrogen cyanide + 3-mercaptopyruvate => H+ + Pyruvate + thiocyanate  (cytosol)
   Genes: A31C_RS15555 or WP_000951213.1

26. O-Acetyl-L-homoserine succinate-lyase (adding cysteine), EC 2.5.1.48
   O-Acetyl-L-homoserine + L-cysteine => Acetate + L-cystathionine + H+  (cytosol)
   Genes: 1182731.3.96.peg

27. S-adenosyl-L-methionine:S-adenosyl-L-methionine 3-amino-3-carboxypropyltransferase
   3 S-Adenosyl-L-methionine <=> 3 5-Methylthioadenosine + 4 H+ + Nicotianamine  (cytosol)
   Genes: A31C_RS07315

28. RE3009C
   Phosphoadenosine phosphosulfate + Reduced thioredoxin => 2 H+ + adenosine 3,5-bismonophosphate(4-) + Sulfite + Oxidized thioredoxin  (cytosol)
   Genes: (A31C_RS05655 and unknown gene) or (WP_000526517.1 or WP_000213028.1 or WP_000534641.1)

29. Serine acetyltransferase (EC 2.3.1.30)
   Acetyl-CoA + L-serine => O-Acetyl-L-serine + CoA  (cytosol)
   Genes: 1182731.3.1011_4.peg or 1182731.3.4540_1.peg

30. L-Serine Ammonia-Lyase Ec:4.3.1.17
   L-serine => Ammonium + Pyruvate  (cytosol)
   Genes: WP_000622115.1 or ((A31C_RS10355 or A31C_RS05475 or A31C_RS03725) and (A31C_RS03725 or A31C_RS05475 or A31C_RS10355))

Genes: A31C_RS00100, WP_000153949.1, WP_001007148.1, A31C_RS19125, A31C_RS11895, WP_001286583.1, A31C_RS07315, A31C_RS04210, 1182731.3.3253_5.peg, 1182731.3.3259_5.peg, WP_000612044.1, 1182731.3.2428_12.peg, A31C_RS15555, WP_000951213.1, 1182731.3.164.peg, A31C_RS01220, A31C_RS04815, A31C_RS25735, 1182731.3.96.peg, A31C_RS09850, 1182731.3.170.peg, A31C_RS20920, 1182731.3.4763_18.peg, A31C_RS05655, WP_000526517.1, WP_000213028.1, WP_000534641.1, A31C_RS06020, WP_001130211.1, 1182731.3.1011_4.peg, 1182731.3.4540_1.peg, WP_001309892.1, A31C_RS22315, WP_001237796.1, A31C_RS11155, A31C_RS16625, WP_000622115.1, A31C_RS10355, A31C_RS05475, A31C_RS03725